One subsystem of output (mishakula-group/BioEMMA_article), a genome-scale metabolic model of an organism or community that the file does not name: 4 reactions and 6 genes.

1. Acetyl-CoA:acetyl-CoA C-acetyltransferase, EC 2.3.1.16, 2.3.1.9
   2 Acetyl-CoA <=> CoA + Acetoacetyl-CoA  (cytosol)
   Genes: GJPNBCKF_00898 or GJPNBCKF_00947 or GJPNBCKF_01068 or GJPNBCKF_03123 or GJPNBCKF_03967
   KEGG R00238; MetaNetX MNXR95194

2. Isopentenyl-diphosphate delta3-delta2-isomerase, EC 5.3.3.2
   Isopentenyldiphosphate <=> DMAPP  (cytosol)
   Genes: GJPNBCKF_02356
   KEGG R01123; MetaNetX MNXR100796

3. butanoyl-CoA:acetyl-CoA C-butanoyltransferase, EC 2.3.1.16, 2.3.1.9
   Acetyl-CoA + Butyryl-CoA <=> CoA + 3-Oxohexanoyl-CoA  (cytosol)
   Genes: GJPNBCKF_00898 or GJPNBCKF_00947 or GJPNBCKF_01068 or GJPNBCKF_03123 or GJPNBCKF_03967
   KEGG R01177; MetaNetX MNXR95196

4. Isopentenyl phosphate isomerase, EC 5.3.3.2
   Isopentenyl phosphate <=> DMAP  (cytosol)
   Genes: GJPNBCKF_02356

Genes: GJPNBCKF_00898, GJPNBCKF_00947, GJPNBCKF_01068, GJPNBCKF_03123, GJPNBCKF_03967, GJPNBCKF_02356

Subsystem: mevalonate pathway I